Homologous recombination - Paenibacillus sp. FSL P4-0081
KEGG pathway paen03440
Organism: Paenibacillus sp. FSL P4-0081 (Prokaryotes > Bacteria > Bacilli > Paenibacillus)
Projected from a reference pathway through KEGG orthologs, so not all of it need apply to this organism.
Class: Genetic Information Processing > Replication and repair

[Genes]
  P40081_29845: single-stranded DNA exonuclease [K07462; EC 3.1.-.-]
  P40081_37415: single-stranded DNA-binding protein [K03111]
  P40081_00025: recombinase RecF [K03629]
  P40081_29130: DNA recombination protein RecO [K03584]
  P40081_00630: recombinase RecR [K06187]
  P40081_21495: recombinase RecA [K03553]
  P40081_11525: DNA polymerase I [K02335; EC 2.7.7.7]
  P40081_29915: ATP-dependent DNA helicase RuvA [K03550]
  P40081_29910: ATP-dependent DNA helicase RuvB [K03551; EC 5.6.2.4]
  P40081_29920: Holliday junction resolvase [K01159; EC 3.1.21.10]
  P40081_15990: ATP-dependent DNA helicase [K03655; EC 5.6.2.4]
  P40081_11355: DNA polymerase III subunit alpha [K02337; EC 2.7.7.7]
  polC (P40081_21685): DNA polymerase III PolC [K03763; EC 2.7.7.7]
  P40081_15080: hypothetical protein [K02338; EC 2.7.7.7]
  P40081_00015: DNA polymerase III subunit beta [K02338; EC 2.7.7.7]
  P40081_00620: DNA polymerase III subunit gamma/tau [K02343; EC 2.7.7.7]
  P40081_29405: DNA polymerase III subunit delta [K02340; EC 2.7.7.7]
  P40081_00115: ATPase [K02341; EC 2.7.7.7]
  P40081_12825: DNA polymerase III subunit epsilon [K02342; EC 2.7.7.7]
  P40081_15925: primosomal protein DnaI [K04066; EC 5.6.2.4]
